Psychrobacter_sp_A1_bc48_testmultiplegenomes (TheMEMOLab/SalmonMicrobialGenomeAtlas_SMGA): Cell wall biosynthesis
Organism: an organism or community that the file does not name
32 reactions and 24 genes.

1. N-Acetyl-D-glucosamine(anhydrous)N-Acetylmuramyl-tripeptide amidase
   N-Acetyl-D-glucosamine(anhydrous)N-Acetylmuramyl-tripeptide + H2O -> L-alanine-D-glutamate-meso-2,6-diaminoheptanedioate + N-Acetyl-D-glucosamine(anhydrous)N-Acetylmuramic acid  (cytosol)
   Genes: Psychrobacter_sp._A1_bc48__testmultiplegenomes.RAST.CDS.2786 or Psychrobacter_sp._A1_bc48__testmultiplegenomes.RAST.CDS.509

2. apolipoprotein N-acyltransferase (phosphatidylethanolamine, periplasm)
   applipoprotein + phosphatidylethanolamine (dihexadecanoyl, n-C16:0) <-> 2-Acyl-sn-glycero-3-phosphoethanolamine (n-C16:0) + H+ + Lipoprotein  (cytosol)
   Genes: Psychrobacter_sp._A1_bc48__testmultiplegenomes.RAST.CDS.3070 or Psychrobacter_sp._A1_bc48__testmultiplegenomes.RAST.CDS.3141

3. apolipoprotein N-acyltransferase (phosphatidylglycerol, periplasm)
   applipoprotein + Phosphatidylglycerol (dihexadecanoyl, n-C16:0) <-> 2-Acyl-sn-glycero-3-phosphoglycerol (n-C16:0) + H+ + Lipoprotein  (cytosol)
   Genes: Psychrobacter_sp._A1_bc48__testmultiplegenomes.RAST.CDS.3141 or Psychrobacter_sp._A1_bc48__testmultiplegenomes.RAST.CDS.3070

4. anhydrous-N-Acetylmuramyl-tripeptide amidase
   1,6-anhydrous-N-Acetylmuramyl-tripeptide + H2O -> L-alanine-D-glutamate-meso-2,6-diaminoheptanedioate + 1,6-anhydrous-N-Acetylmuramate  (cytosol)
   Genes: Psychrobacter_sp._A1_bc48__testmultiplegenomes.RAST.CDS.2786 or Psychrobacter_sp._A1_bc48__testmultiplegenomes.RAST.CDS.509

5. 1,6-anhydrous-N-Acetylmuramate kinase
   1,6-anhydrous-N-Acetylmuramate + ATP + H2O -> N-acetylmuramate 6-phosphate + ADP + H+  (cytosol)
   Genes: Psychrobacter_sp._A1_bc48__testmultiplegenomes.RAST.CDS.3064

6. anhydrous-N-Acetylmuramyl-tetrapeptide amidase
   1,6-anhydrous-N-Acetylmuramyl-tetrapeptide + H2O -> L-alanine-D-glutamate-meso-2,6-diaminoheptanedioate-D-alanine + 1,6-anhydrous-N-Acetylmuramate  (cytosol)
   Genes: Psychrobacter_sp._A1_bc48__testmultiplegenomes.RAST.CDS.2786 or Psychrobacter_sp._A1_bc48__testmultiplegenomes.RAST.CDS.509

7. UDP-N-acetylmuramate:L-alanyl-gamma-D-glutamyl-meso-diaminopimelate-D-alanine ligase
   L-alanine-D-glutamate-meso-2,6-diaminoheptanedioate-D-alanine + ATP + UDP-N-acetylmuramate -> ADP + H+ + phosphate + UDP-N-acetylmuramoyl-L-alanyl-D-gamma-glutamyl-meso-2,6-diaminopimelate-D-alanine  (cytosol)
   Genes: Psychrobacter_sp._A1_bc48__testmultiplegenomes.RAST.CDS.257

8. UDP-N-acetylmuramoyl-L-alanyl-D-gamma-glutamyl-meso-2,6-diaminopimelate-D-alanine L,D-carboxypeptidase
   H2O + UDP-N-acetylmuramoyl-L-alanyl-D-gamma-glutamyl-meso-2,6-diaminopimelate-D-alanine -> D-alanine + UDP-N-acetylmuramoyl-L-alanyl-D-gamma-glutamyl-meso-2,6-diaminopimelate  (cytosol)
   Genes: Psychrobacter_sp._A1_bc48__testmultiplegenomes.RAST.CDS.2198

9. murein D,D-carboxypeptidase (murein5px4p) (periplasm)
   H2O + two disacharide linked murein units, pentapeptide crosslinked tetrapeptide (A2pm->D-ala) (middle of chain) <-> D-alanine + two disacharide linked murein units, tetrapeptide corsslinked tetrapeptide (A2pm->D-ala) (middle of chain)  (cytosol)
   Genes: Psychrobacter_sp._A1_bc48__testmultiplegenomes.RAST.CDS.771 or Psychrobacter_sp._A1_bc48__testmultiplegenomes.RAST.CDS.2513

10. murein D,D-carboxypeptidase (murein5p4p) (periplasm)
   H2O + two linked disacharide pentapeptide and tetrapeptide murein units (uncrosslinked, middle of chain) <-> D-alanine + two linked disacharide tetrapeptide murein units (uncrosslinked, middle of chain)  (cytosol)
   Genes: Psychrobacter_sp._A1_bc48__testmultiplegenomes.RAST.CDS.2513 or Psychrobacter_sp._A1_bc48__testmultiplegenomes.RAST.CDS.771

11. UDP-N-acetylmuramoyl-L-alanyl-D-glutamyl-meso-2,6-diaminopimeloyl-D-alanyl-D-alanine synthetase, EC 6.3.2.10
   D-Alanyl-D-alanine + ATP + UDP-N-acetylmuramoyl-L-alanyl-D-gamma-glutamyl-meso-2,6-diaminopimelate -> ADP + H+ + phosphate + UDP-N-acetylmuramoyl-L-alanyl-D-glutamyl-meso-2,6-diaminopimeloyl-D-alanyl-D-alanine  (cytosol)
   Genes: Psychrobacter_sp._A1_bc48__testmultiplegenomes.RAST.CDS.64

12. phospho-N-acetylmuramoyl-pentapeptide-transferase (meso-2,6-diaminopimelate), EC 2.7.8.13
   Undecaprenyl phosphate + UDP-N-acetylmuramoyl-L-alanyl-D-glutamyl-meso-2,6-diaminopimeloyl-D-alanyl-D-alanine -> Undecaprenyl-diphospho-N-acetylmuramoyl-L-alanyl-D-glutamyl-meso-2,6-diaminopimeloyl-D-alanyl-D-alanine + UMP  (cytosol)
   Genes: Psychrobacter_sp._A1_bc48__testmultiplegenomes.RAST.CDS.63

13. UDP-N-acetylglucosamine-N-acetylmuramyl-(pentapeptide)pyrophosphoryl-undecaprenol N-acetylglucosamine transferase, EC 2.4.1.227
   UDP-N-acetyl-alpha-D-glucosamine(2-) + Undecaprenyl-diphospho-N-acetylmuramoyl-L-alanyl-D-glutamyl-meso-2,6-diaminopimeloyl-D-alanyl-D-alanine -> H+ + Undecaprenyl-diphospho-N-acetylmuramoyl-(N-acetylglucosamine)-L-ala-D-glu-meso-2,6-diaminopimeloyl-D-ala-D-ala + UDP  (cytosol)
   Genes: Psychrobacter_sp._A1_bc48__testmultiplegenomes.RAST.CDS.2779

14. glutamine synthetase (uaagmda), EC 6.3.1.2
   ATP + Ammonium + Undecaprenyl-diphospho-N-acetylmuramoyl-(N-acetylglucosamine)-L-ala-D-glu-meso-2,6-diaminopimeloyl-D-ala-D-ala -> ADP + H+ + phosphate + Undecaprenyl-diphospho-N-acetylmuramoyl-(N-acetylglucosamine)-L-alanyl-D-glutaminyl-meso-2,6-diaminopimeloyl-D-alanyl-D-alanine  (cytosol)
   Genes: Psychrobacter_sp._A1_bc48__testmultiplegenomes.RAST.CDS.1653

15. Peptidoglycan subunit synthesis
   Peptidoglycan polymer (n-1 subunits) + H+ + Undecaprenyl-diphospho-N-acetylmuramoyl-(N-acetylglucosamine)-L-ala-D-glu-meso-2,6-diaminopimeloyl-D-ala-D-ala -> Peptidoglycan polymer (n subunits) + CO2 + Undecaprenyl diphosphate  (cytosol)
   Genes: Psychrobacter_sp._A1_bc48__testmultiplegenomes.RAST.CDS.2386 or Psychrobacter_sp._A1_bc48__testmultiplegenomes.RAST.CDS.2954

16. undecaprenyl-diphosphatase
   H2O + Undecaprenyl diphosphate -> H+ + phosphate + Undecaprenyl phosphate  (cytosol)
   Genes: Psychrobacter_sp._A1_bc48__testmultiplegenomes.RAST.CDS.2724

17. phospho-N-acetylmuramoyl-pentapeptide-transferase (gamma-glutamate), EC 2.7.8.13
   UDP-N-acetylmuramoyl-L-alanyl-gamma-D-glutamyl-L-lysyl-D-alanyl-D-alanine + Undecaprenyl phosphate -> Undecaprenyl-diphospho-N-acetylmuramoyl-L-alanyl-gamma-D-glutamyl-L-lysyl-D-alanyl-D-alanine + UMP  (cytosol)
   Genes: Psychrobacter_sp._A1_bc48__testmultiplegenomes.RAST.CDS.63

18. UDP-N-acetylglucosamine-N-acetylmuramyl-(pentapeptide)pyrophosphoryl-undecaprenol N-acetylglucosamine transferase, EC 2.4.1.227
   Undecaprenyl-diphospho-N-acetylmuramoyl-L-alanyl-gamma-D-glutamyl-L-lysyl-D-alanyl-D-alanine + UDP-N-acetyl-alpha-D-glucosamine(2-) -> H+ + Undecaprenyl-diphospho-N-acetylmuramoyl-(N-acetylglucosamine)-L-alanyl-gamma-D-glutamyl-L-lysyl-D-alanyl-D-alanine + UDP  (cytosol)
   Genes: Psychrobacter_sp._A1_bc48__testmultiplegenomes.RAST.CDS.2779

19. glutamine synthetase (uaaGgla), EC 6.3.1.2, 6.3.5.-
   ATP + Ammonium + Undecaprenyl-diphospho-N-acetylmuramoyl-(N-acetylglucosamine)-L-alanyl-gamma-D-glutamyl-L-lysyl-D-alanyl-D-alanine -> ADP + H+ + phosphate + Undecaprenyl-diphospho-N-acetylmuramoyl-(N-acetylglucosamine)-L-alanyl-D-isoglutaminyl-L-lysyl-D-alanyl-D-alanine  (cytosol)
   Genes: Psychrobacter_sp._A1_bc48__testmultiplegenomes.RAST.CDS.1653

20. glucosamine-1-phosphate N-acetyltransferase, EC 2.3.1.157, 2.3.1.4
   Acetyl-CoA + D-Glucosamine 1-phosphate -> N-Acetyl-D-glucosamine 1-phosphate + CoA + H+  (cytosol)
   Genes: Psychrobacter_sp._A1_bc48__testmultiplegenomes.RAST.CDS.90 and Psychrobacter_sp._A1_bc48__testmultiplegenomes.RAST.CDS.90

21. glutamine synthetase (uaaAgld), EC 6.3.1.2
   ATP + Ammonium + Undecaprenyl-diphospho-N-acetylmuramoyl-(N-acetylglucosamine)-L-alanyl-D-glutamyl-L-lysyl-D-alanyl-D-alanine -> ADP + H+ + phosphate + Undecaprenyl-diphospho-N-acetylmuramoyl-(N-acetylglucosamine)-L-alanyl-D-glutaminyl-L-lysyl-D-alanyl-D-alanine  (cytosol)
   Genes: Psychrobacter_sp._A1_bc48__testmultiplegenomes.RAST.CDS.1653

22. Hexadecanoyl(palmitoyl)-glycerol-3-phosphate O-acyltransferase
   Glycerol 3-phosphate + fa6coa,Iso-C16:0 CoA Isohexadecanoyl-CoA <-> 1-hexadecanoyl-sn-glycerol 3-phosphate + CoA  (cytosol)
   Genes: Psychrobacter_sp._A1_bc48__testmultiplegenomes.RAST.CDS.416

23. murein D,D-endopeptidase (murein4px4px4p) (periplasm)
   H2O + three disacharide linked murein units (tetrapeptide crosslinked tetrapeptide (A2pm->D-ala) & tetrapeptide corsslinked tetrapepti... <Preview truncated at 128 characters> <-> three disacharide linked murein units (tetrapeptide crosslinked tetrapeptide (A2pm->D-ala), one uncrosslinked tetrapaptide) (mid... <Preview truncated at 128 characters>  (cytosol)
   Genes: Psychrobacter_sp._A1_bc48__testmultiplegenomes.RAST.CDS.2513 or Psychrobacter_sp._A1_bc48__testmultiplegenomes.RAST.CDS.771

24. phosphoglucosamine mutase, EC 5.4.2.10
   D-Glucosamine 1-phosphate <-> D-Glucosamine 6-phosphate  (cytosol)
   Genes: Psychrobacter_sp._A1_bc48__testmultiplegenomes.RAST.CDS.1513

25. Stearoyl-glycerol-3-phosphate O-acyltransferase
   Glycerol 3-phosphate + Stearoyl-CoA (n-C18:0CoA) -> 1-octadecanoyl-sn-glycerol 3-phosphate + CoA  (cytosol)
   Genes: Psychrobacter_sp._A1_bc48__testmultiplegenomes.RAST.CDS.416

26. Tetradecanoyl-CoA(myristoyl)-glycerol-3-phosphate O-acyltransferase
   Glycerol 3-phosphate + Tetradecanoyl-CoA (n-C14:0CoA) <-> 1-tetradecanoyl-sn-glycerol 3-phosphate + CoA  (cytosol)
   Genes: Psychrobacter_sp._A1_bc48__testmultiplegenomes.RAST.CDS.416

27. DTDP-4-Dehydrorhamnose 3, 5-Epimerase, EC 5.1.3.13
   dTDP-4-dehydro-6-deoxy-alpha-D-glucose(2-) -> dTDP-4-dehydro-6-deoxy-L-mannose(2-)  (cytosol)
   Genes: Psychrobacter_sp._A1_bc48__testmultiplegenomes.RAST.CDS.361

28. UDP-N-acetylmuramoyl-L-alanyl-D-glutamyl-L-lysine:alanyl-D-alanine
   D-Alanyl-D-alanine + ATP + UDP-N-acetylmuramoyl-L-alanyl-gamma-D-glutamyl-L-lysine <-> ADP + H+ + phosphate + UDP-N-acetylmuramoyl-L-alanyl-gamma-D-glutamyl-L-lysyl-D-alanyl-D-alanine  (cytosol)
   Genes: Psychrobacter_sp._A1_bc48__testmultiplegenomes.RAST.CDS.64

29. UDP-N-acetylenolpyruvoylglucosamine reductase, EC 1.3.1.98
   H+ + NADPH + UDP-N-acetyl-3-O-(1-carboxyvinyl)-D-glucosamine -> NADP+ + UDP-N-acetylmuramate  (cytosol)
   Genes: Psychrobacter_sp._A1_bc48__testmultiplegenomes.RAST.CDS.1592

30. UDP-N-acetylmuramoyl-L-alanine synthetase, EC 6.3.2.8
   L-alanine + ATP + UDP-N-acetylmuramate -> ADP + H+ + phosphate + UDP-N-acetylmuramoyl-L-alanine  (cytosol)
   Genes: Psychrobacter_sp._A1_bc48__testmultiplegenomes.RAST.CDS.2778

31. UDP-N-acetylmuramoyl-L-alanyl-D-glutamate synthetase, EC 6.3.2.9
   ATP + D-Glutamate + UDP-N-acetylmuramoyl-L-alanine -> ADP + H+ + phosphate + UDP-N-acetylmuramoyl-L-alanyl-D-glutamate  (cytosol)
   Genes: Psychrobacter_sp._A1_bc48__testmultiplegenomes.RAST.CDS.35

32. UDP-N-acetylmuramoyl-L-alanyl-D-glutamyl-meso-2,6-diaminopimelate synthetase, EC 6.3.2.13
   meso-2,6-Diaminoheptanedioate + ATP + UDP-N-acetylmuramoyl-L-alanyl-D-glutamate -> ADP + H+ + phosphate + UDP-N-acetylmuramoyl-L-alanyl-D-gamma-glutamyl-meso-2,6-diaminopimelate  (cytosol)
   Genes: Psychrobacter_sp._A1_bc48__testmultiplegenomes.RAST.CDS.66

Genes: Psychrobacter_sp._A1_bc48__testmultiplegenomes.RAST.CDS.2786, Psychrobacter_sp._A1_bc48__testmultiplegenomes.RAST.CDS.509, Psychrobacter_sp._A1_bc48__testmultiplegenomes.RAST.CDS.3070, Psychrobacter_sp._A1_bc48__testmultiplegenomes.RAST.CDS.3141, Psychrobacter_sp._A1_bc48__testmultiplegenomes.RAST.CDS.3064, Psychrobacter_sp._A1_bc48__testmultiplegenomes.RAST.CDS.90, Psychrobacter_sp._A1_bc48__testmultiplegenomes.RAST.CDS.1653, Psychrobacter_sp._A1_bc48__testmultiplegenomes.RAST.CDS.416, Psychrobacter_sp._A1_bc48__testmultiplegenomes.RAST.CDS.771, Psychrobacter_sp._A1_bc48__testmultiplegenomes.RAST.CDS.2513, Psychrobacter_sp._A1_bc48__testmultiplegenomes.RAST.CDS.63, Psychrobacter_sp._A1_bc48__testmultiplegenomes.RAST.CDS.2386, Psychrobacter_sp._A1_bc48__testmultiplegenomes.RAST.CDS.2954, Psychrobacter_sp._A1_bc48__testmultiplegenomes.RAST.CDS.1513, Psychrobacter_sp._A1_bc48__testmultiplegenomes.RAST.CDS.361, Psychrobacter_sp._A1_bc48__testmultiplegenomes.RAST.CDS.66, Psychrobacter_sp._A1_bc48__testmultiplegenomes.RAST.CDS.64, Psychrobacter_sp._A1_bc48__testmultiplegenomes.RAST.CDS.2779, Psychrobacter_sp._A1_bc48__testmultiplegenomes.RAST.CDS.35, Psychrobacter_sp._A1_bc48__testmultiplegenomes.RAST.CDS.2778, Psychrobacter_sp._A1_bc48__testmultiplegenomes.RAST.CDS.1592, Psychrobacter_sp._A1_bc48__testmultiplegenomes.RAST.CDS.2724, Psychrobacter_sp._A1_bc48__testmultiplegenomes.RAST.CDS.2198, Psychrobacter_sp._A1_bc48__testmultiplegenomes.RAST.CDS.257